SRR9206002.asm1 (Gibbons-Lab/2021_microbiome_course_data): Channel-type facilitator
Organism: an organism or community that the file does not name
3 reactions and 3 genes.
The model file names no subsystems; reactions are grouped by the subsystem or pathway that their identifiers have in BiGG, VMH, KEGG or MetaCyc, so a group may be only a fragment of its pathway.

1. Potassium transport out via proton antiport (Kt3r)
   H+ [extracellular space] + Potassium [cytosol] => H+ [cytosol] + Potassium [extracellular space]
   Genes: k141_43_119

2. Nitrite transport, extracellular (NARK)
   Nitrite [cytosol] <=> Nitrite [extracellular space]

3. Cation Diffusion Facilitator (Cdf) Tcdb:2.A.4.2.3 (r2465_1)
   Zinc [extracellular space] => Zinc [cytosol]
   Genes: k141_16_138 or k141_43_243